Pathway: Metabolic pathways - Cicer arietinum (chickpea) (part 6 of 12)
KEGG pathway cam01100
Organism: Cicer arietinum (chickpea) (Eukaryotes > Plants > Eudicots > Pea family)
The steps and any description are KEGG's general ones. This genome's genes are matched to them by orthology.

## Cholesterol biosynthesis, FPP => cholesterol (module M00101, partly present)
(13) Zymosterol <=> 5alpha-Cholest-8-en-3beta-ol. Zymosterol + NADPH + H+ <=> 5alpha-Cholest-8-en-3beta-ol + NADP+ (R07498, EC 1.3.1.72). Catalysed by Delta24-sterol reductase: 101507942.
(14) 5alpha-Cholest-8-en-3beta-ol <=> Lathosterol. Lathosterol <=> 5alpha-Cholest-8-en-3beta-ol (R03353, EC 5.3.3.5). Catalysed by cholestenol Delta-isomerase: 101505961.
(15) Lathosterol <=> 7-Dehydrocholesterol. Lathosterol + 2 Ferrocytochrome b5 + Oxygen + 2 H+ <=> 7-Dehydrocholesterol + 2 Ferricytochrome b5 + 2 H2O (R07215, EC 1.14.19.20). Catalysed by Delta7-sterol 5-desaturase: 101511716.
(16) 7-Dehydrocholesterol <=> Cholesterol. Cholesterol + NAD+ <=> 7-Dehydrocholesterol + NADH + H+ (R01451, EC 1.3.1.21). Catalysed by 7-dehydrocholesterol reductase: 101512763. Alternatively: Cholesterol + NADP+ <=> 7-Dehydrocholesterol + NADPH + H+ (R01456, EC 1.3.1.21). Catalysed by 7-dehydrocholesterol reductase: 101512763.

## GPI-anchor biosynthesis, core oligosaccharide (module M00065, partly present)
(1) 1-Phosphatidyl-D-myo-inositol <=> (GlcNAc)1 (Ino-P)1. UDP-N-acetyl-D-glucosamine + 1-Phosphatidyl-D-myo-inositol <=> UDP + G00143 (R05916, EC 2.4.1.198). Catalysed by phosphatidylinositol N-acetylglucosaminyltransferase subunit A: 101496675; phosphatidylinositol N-acetylglucosaminyltransferase subunit H: 101499333; phosphatidylinositol N-acetylglucosaminyltransferase subunit C: 101498995; phosphatidylinositol N-acetylglucosaminyltransferase subunit Q: 101488269; phosphatidylinositol N-acetylglucosaminyltransferase subunit P: 101495271; dolichol phosphate-mannose biosynthesis regulatory protein: 101512585.
(2) (GlcNAc)1 (Ino-P)1 <=> (GlcN)1 (Ino-P)1. G00143 + H2O <=> G00144 + Acetate (R05917, EC 3.5.1.89). Catalysed by N-acetylglucosaminylphosphatidylinositol deacetylase: 101500559.
(3) (GlcN)1 (Ino-P)1 <=> (GlcN)1 (Ino(acyl)-P)1. G00144 + Palmitoyl-CoA <=> G00145 + CoA (R05918, EC 2.3.-.-). Catalysed by glucosaminylphosphatidylinositol acyltransferase: 101509672.
(4) (GlcN)1 (Ino(acyl)-P)1 <=> (GlcN)1 (Ino(acyl)-P)1 (Man)1. Dolichyl phosphate D-mannose + G00145 <=> Dolichyl phosphate + G00146 (R05919, EC 2.4.1.-). Catalysed by GPI mannosyltransferase 1 subunit M: 101496379; GPI mannosyltransferase 1 subunit X: 101514077.
(5) (GlcN)1 (Ino(acyl)-P)1 (Man)1 <=> (GlcN)1 (Ino(acyl)-P)1 (Man)2. G00146 + Dolichyl phosphate D-mannose <=> G13128 + Dolichyl phosphate (R12350, EC 2.4.1.-). Catalysed by GPI mannosyltransferase 2: 101500362.
(6) (GlcN)1 (Ino(acyl)-P)1 (Man)2 <=> (GlcN)1 (Ino(acyl)-P)1 (Man)2 (EtN)1 (P)1. G13128 + Phosphatidylethanolamine <=> G00148 + 1,2-Diacyl-sn-glycerol (R12351, EC 2.7.-.-). Catalysed by GPI ethanolamine phosphate transferase 1: 101502204.
(7) (GlcN)1 (Ino(acyl)-P)1 (Man)2 (EtN)1 (P)1 <=> (GlcN)1 (Ino(acyl)-P)1 (Man)3 (EtN)1 (P)1. Dolichyl phosphate D-mannose + G00148 <=> Dolichyl phosphate + G00149 (R05922, EC 2.4.1.-). Catalysed by GPI mannosyltransferase 3: 101504634.
(8) (GlcN)1 (Ino(acyl)-P)1 (Man)3 (EtN)1 (P)1 <=> (GlcN)1 (Ino(acyl)-P)1 (Man)3 (EtN)2 (P)2. Phosphatidylethanolamine + G00149 <=> 1,2-Diacyl-sn-glycerol + G13044 (R08107, EC 2.7.-.-). Catalysed by GPI ethanolamine phosphate transferase 2/3 subunit F: 101490773, 101502249; GPI ethanolamine phosphate transferase 3 subunit O: 101503986.
(9) (GlcN)1 (Ino(acyl)-P)1 (Man)3 (EtN)2 (P)2 <=> (GlcN)1 (Ino(acyl)-P)1 (Man)3 (EtN)3 (P)3. Phosphatidylethanolamine + G13044 <=> 1,2-Diacyl-sn-glycerol + G13152 (R12702, EC 2.7.-.-). Catalysed by GPI ethanolamine phosphate transferase 2/3 subunit F: 101490773, 101502249; ethanolamine phosphate transferase 2 subunit G: 101499636.

## Pimeloyl-ACP biosynthesis, BioC-BioH pathway, malonyl-ACP => pimeloyl-ACP (module M00572, partly present)
(1) Malonyl-[acyl-carrier protein] <=> Malonyl-[acp] methyl ester. Reaction R09543. No gene is listed for this step.
(2) Malonyl-[acp] methyl ester <=> 3-Ketoglutaryl-[acp] methyl ester. Malonyl-[acp] methyl ester + Malonyl-[acyl-carrier protein] <=> 3-Ketoglutaryl-[acp] methyl ester + CO2 + Acyl-carrier protein (R10115, EC 2.3.1.179). Catalysed by 3-oxoacyl-[acyl-carrier-protein] synthase II: 101490506, 101491586, 101491705, 101501420, 101512172.
(3) 3-Ketoglutaryl-[acp] methyl ester <=> 3-Hydroxyglutaryl-[acp] methyl ester. 3-Ketoglutaryl-[acp] methyl ester + NADPH + H+ <=> 3-Hydroxyglutaryl-[acp] methyl ester + NADP+ (R10116, EC 1.1.1.100). Catalysed by 3-oxoacyl-[acyl-carrier protein] reductase: 101489757, 101498367, 101498708, 101511389.
(4) 3-Hydroxyglutaryl-[acp] methyl ester <=> Enoylglutaryl-[acp] methyl ester. 3-Hydroxyglutaryl-[acp] methyl ester <=> Enoylglutaryl-[acp] methyl ester + H2O (R10117, EC 4.2.1.59). Catalysed by 3-hydroxyacyl-[acyl-carrier-protein] dehydratase: 101491266, 101509972.
(5) Enoylglutaryl-[acp] methyl ester <=> Glutaryl-[acp] methyl ester. Enoylglutaryl-[acp] methyl ester + NADPH + H+ <=> Glutaryl-[acp] methyl ester + NADP+ (R10118, EC 1.3.1.10). Catalysed by enoyl-[acyl-carrier protein] reductase I: 101501718, 101503362.
(6) Glutaryl-[acp] methyl ester <=> 3-Ketopimeloyl-[acp] methyl ester. Glutaryl-[acp] methyl ester + Malonyl-[acyl-carrier protein] <=> 3-Ketopimeloyl-[acp] methyl ester + CO2 + Acyl-carrier protein (R10119, EC 2.3.1.179). Catalysed by 3-oxoacyl-[acyl-carrier-protein] synthase II: 101490506, 101491586, 101491705, 101501420, 101512172.
(7) 3-Ketopimeloyl-[acp] methyl ester <=> 3-Hydroxypimeloyl-[acp] methyl ester. 3-Ketopimeloyl-[acp] methyl ester + NADPH + H+ <=> 3-Hydroxypimeloyl-[acp] methyl ester + NADP+ (R10120, EC 1.1.1.100). Catalysed by 3-oxoacyl-[acyl-carrier protein] reductase: 101489757, 101498367, 101498708, 101511389.
(8) 3-Hydroxypimeloyl-[acp] methyl ester <=> Enoylpimeloyl-[acp] methyl ester. 3-Hydroxypimeloyl-[acp] methyl ester <=> Enoylpimeloyl-[acp] methyl ester + H2O (R10121, EC 4.2.1.59). Catalysed by 3-hydroxyacyl-[acyl-carrier-protein] dehydratase: 101491266, 101509972.
(9) Enoylpimeloyl-[acp] methyl ester <=> Pimeloyl-[acyl-carrier protein] methyl ester. Enoylpimeloyl-[acp] methyl ester + NADPH + H+ <=> Pimeloyl-[acyl-carrier protein] methyl ester + NADP+ (R10122, EC 1.3.1.10). Catalysed by enoyl-[acyl-carrier protein] reductase I: 101501718, 101503362.
(10) Pimeloyl-[acyl-carrier protein] methyl ester <=> Pimeloyl-[acyl-carrier protein]. Reaction R09725. No gene is listed for this step.

## Heme biosynthesis, bacteria, glutamyl-tRNA => coproporphyrin III => heme (module M00926, partly present)
(1) L-Glutamyl-tRNA(Glu) <=> (S)-4-Amino-5-oxopentanoate. Reaction R04109 (101490935, 101493972, 101495614), as in step 2 of module M00121.
(2) (S)-4-Amino-5-oxopentanoate <=> 5-Aminolevulinate. Reaction R02272 (101493324), as in step 3 of module M00121.
(3) 5-Aminolevulinate <=> Porphobilinogen. Reaction R00036 (101513506), as in step 4 of module M00121.
(4) Porphobilinogen <=> Hydroxymethylbilane. Reaction R00084 (101507842), as in step 5 of module M00121.
(5) Hydroxymethylbilane <=> Uroporphyrinogen III. Reaction R03165 (101495674), as in step 6 of module M00121.
(6) Uroporphyrinogen III <=> Coproporphyrinogen III. Reaction R03197 (101490067, 101496596), as in step 7 of module M00121.
(7) Coproporphyrinogen III <=> Coproporphyrin III. Coproporphyrinogen III + 3 Oxygen <=> Coproporphyrin III + 3 Hydrogen peroxide (R04178, EC 1.3.3.15). Catalysed by protoporphyrinogen/coproporphyrinogen III oxidase: 101499361, 101514774.
(8) Coproporphyrin III <=> Fe-coproporphyrin III. Fe-coproporphyrin III + 2 H+ <=> Coproporphyrin III + Fe2+ (R11329, EC 4.99.1.9). Catalysed by protoporphyrin/coproporphyrin ferrochelatase: 101494913, 101507238, 101509199, 101515447.
(9) Fe-coproporphyrin III <=> Heme. Reaction R11522. No gene is listed for this step.

## KDO2-lipid A biosynthesis, Raetz pathway, LpxL-LpxM type (module M00060, partly present)
(1) UDP-N-acetyl-alpha-D-glucosamine <=> UDP-3-O-(3-hydroxytetradecanoyl)-N-acetylglucosamine. (3R)-3-Hydroxytetradecanoyl-[acyl-carrier protein] + UDP-N-acetyl-alpha-D-glucosamine <=> Acyl-carrier protein + UDP-3-O-(3-hydroxytetradecanoyl)-N-acetylglucosamine (R04567, EC 2.3.1.129). Catalysed by UDP-N-acetylglucosamine acyltransferase: 101504572.
(2) UDP-3-O-(3-hydroxytetradecanoyl)-N-acetylglucosamine <=> UDP-3-O-(3-hydroxytetradecanoyl)-D-glucosamine. UDP-3-O-(3-hydroxytetradecanoyl)-N-acetylglucosamine + H2O <=> UDP-3-O-(3-hydroxytetradecanoyl)-D-glucosamine + Acetate (R04587, EC 3.5.1.108). Catalysed by UDP-3-O-[3-hydroxymyristoyl] N-acetylglucosamine deacetylase: 101513273.
(3) UDP-3-O-(3-hydroxytetradecanoyl)-D-glucosamine <=> UDP-2,3-bis(3-hydroxytetradecanoyl)glucosamine. UDP-3-O-(3-hydroxytetradecanoyl)-D-glucosamine + (3R)-3-Hydroxytetradecanoyl-[acyl-carrier protein] <=> UDP-2,3-bis(3-hydroxytetradecanoyl)glucosamine + Acyl-carrier protein (R04550, EC 2.3.1.191). Catalysed by UDP-3-O-[3-hydroxymyristoyl] glucosamine N-acyltransferase: 101514331.
(4) UDP-2,3-bis(3-hydroxytetradecanoyl)glucosamine <=> Lipid X. Reaction R04549. No gene is listed for this step.
(5) UDP-2,3-bis(3-hydroxytetradecanoyl)glucosamine + Lipid X <=> Lipid A disaccharide. UDP-2,3-bis(3-hydroxytetradecanoyl)glucosamine + Lipid X <=> UDP + Lipid A disaccharide (R04606, EC 2.4.1.182). Catalysed by lipid-A-disaccharide synthase: 101504220.
(6) Lipid A disaccharide <=> 2,3,2'3'-Tetrakis(3-hydroxytetradecanoyl)-D-glucosaminyl-1,6-beta-D-glucosamine 1,4'-bisphosphate. ATP + Lipid A disaccharide <=> ADP + 2,3,2'3'-Tetrakis(3-hydroxytetradecanoyl)-D-glucosaminyl-1,6-beta-D-glucosamine 1,4'-bisphosphate (R04657, EC 2.7.1.130). Catalysed by tetraacyldisaccharide 4'-kinase: 101492094.
(7) 2,3,2'3'-Tetrakis(3-hydroxytetradecanoyl)-D-glucosaminyl-1,6-beta-D-glucosamine 1,4'-bisphosphate <=> 3-Deoxy-D-manno-octulosonyl-lipid IV(A). 2,3,2'3'-Tetrakis(3-hydroxytetradecanoyl)-D-glucosaminyl-1,6-beta-D-glucosamine 1,4'-bisphosphate + CMP-3-deoxy-D-manno-octulosonate <=> 3-Deoxy-D-manno-octulosonyl-lipid IV(A) + CMP (R04658, EC 2.4.99.12). Catalysed by 3-deoxy-D-manno-octulosonic-acid transferase: 101510591.
(8) 3-Deoxy-D-manno-octulosonyl-lipid IV(A) <=> KDO2-lipid IVA. 3-Deoxy-D-manno-octulosonyl-lipid IV(A) + CMP-3-deoxy-D-manno-octulosonate <=> KDO2-lipid IVA + CMP (R05074, EC 2.4.99.13). Catalysed by 3-deoxy-D-manno-octulosonic-acid transferase: 101510591.
(9) KDO2-lipid IVA <=> Lauroyl-KDO2-lipid IV(A). Reaction R05146. No gene is listed for this step.
(10) Lauroyl-KDO2-lipid IV(A) <=> KDO2-lipid A. Reaction R05075. No gene is listed for this step.

## Siroheme biosynthesis, glutamyl-tRNA => siroheme (module M00846, partly present)
(1) L-Glutamyl-tRNA(Glu) <=> (S)-4-Amino-5-oxopentanoate. Reaction R04109 (101490935, 101493972, 101495614), as in step 2 of module M00121.
(2) (S)-4-Amino-5-oxopentanoate <=> 5-Aminolevulinate. Reaction R02272 (101493324), as in step 3 of module M00121.
(3) 5-Aminolevulinate <=> Porphobilinogen. Reaction R00036 (101513506), as in step 4 of module M00121.
(4) Porphobilinogen <=> Hydroxymethylbilane. Reaction R00084 (101507842), as in step 5 of module M00121.
(5) Hydroxymethylbilane <=> Uroporphyrinogen III. Reaction R03165 (101495674), as in step 6 of module M00121.
(6) Uroporphyrinogen III <=> Precorrin 2. 2 S-Adenosyl-L-methionine + Uroporphyrinogen III <=> 2 S-Adenosyl-L-homocysteine + Precorrin 2 (R03194, EC 2.1.1.107). Catalysed by uroporphyrin-III C-methyltransferase: 101512457.
(7) Precorrin 2 <=> Sirohydrochlorin. Reaction R03947. No gene is listed for this step.
(8) Sirohydrochlorin <=> Siroheme. Siroheme + 2 H+ <=> Fe2+ + Sirohydrochlorin (R02864, EC 4.99.1.4). Catalysed by sirohydrochlorin ferrochelatase: 101489141.

## Adenine ribonucleotide degradation, AMP => Urate (module M00958, partly present)
(1) AMP <=> IMP. AMP + H2O <=> IMP + Ammonia (R00181, EC 3.5.4.6). Catalysed by AMP deaminase: 101492733, 101500140, 101503128.
(2) IMP <=> Inosine. IMP + H2O <=> Inosine + Orthophosphate (R01126, EC 3.1.3.5). Catalysed by 5'/3'-nucleotidase: 101488224, 101493738, 101511091.
(3) From the substrate of step 1: AMP <=> Adenosine. AMP + H2O <=> Adenosine + Orthophosphate (R00183, EC 3.1.3.5). Catalysed by 5'/3'-nucleotidase: 101488224, 101493738, 101511091.
(4) Adenosine <=> Inosine. Reaction R01560. No gene is listed for this step.
(5) Inosine <=> Hypoxanthine. Reaction R01863. No gene is listed for this step.
(6) Hypoxanthine <=> Xanthine. Hypoxanthine + NAD+ + H2O <=> Xanthine + NADH + H+ (R01768, EC 1.17.1.4). Catalysed by xanthine dehydrogenase/oxidase: 101495267. Alternatively: Hypoxanthine + Oxygen + H2O <=> Xanthine + Hydrogen peroxide (R01769, EC 1.17.3.2). Catalysed by xanthine dehydrogenase/oxidase: 101495267.
(7) Xanthine <=> Urate. Xanthine + NAD+ + H2O <=> Urate + NADH + H+ (R02103, EC 1.17.1.4). Catalysed by xanthine dehydrogenase/oxidase: 101495267. Alternatively: Xanthine + H2O + Oxygen <=> Urate + Hydrogen peroxide (R02107, EC 1.17.3.2). Catalysed by xanthine dehydrogenase/oxidase: 101495267.

## Ubiquinone biosynthesis, eukaryotes, 4-hydroxybenzoate + polyprenyl-PP => ubiquinone (module M00128, partly present)
(1) 4-Hydroxybenzoate + all-trans-Polyprenyl diphosphate <=> 4-Hydroxy-3-polyprenylbenzoate. all-trans-Polyprenyl diphosphate + 4-Hydroxybenzoate <=> 4-Hydroxy-3-polyprenylbenzoate + Diphosphate (R05000, EC 2.5.1.39). Catalysed by 4-hydroxybenzoate polyprenyltransferase: 101506064.
(2) 4-Hydroxy-3-polyprenylbenzoate <=> 3,4-Dihydroxy-5-polyprenylbenzoate. 4-Hydroxy-3-polyprenylbenzoate + 2 Reduced [2Fe-2S] ferredoxin + Oxygen + 2 H+ <=> 3,4-Dihydroxy-5-polyprenylbenzoate + 2 Oxidized [2Fe-2S] ferredoxin + H2O (R08770, EC 1.14.15.45). Catalysed by 4-hydroxy-3-polyprenylbenzoate 5-hydroxylase / 2-methoxy-6-polyprenylphenol 4-hydroxylase: 101509373.
(3) 3,4-Dihydroxy-5-polyprenylbenzoate <=> 3-Methoxy-4-hydroxy-5-polyprenylbenzoate. 3,4-Dihydroxy-5-polyprenylbenzoate + S-Adenosyl-L-methionine <=> 3-Methoxy-4-hydroxy-5-polyprenylbenzoate + S-Adenosyl-L-homocysteine (R08771, EC 2.1.1.114). Catalysed by polyprenyldihydroxybenzoate methyltransferase / 3-demethylubiquinol 3-O-methyltransferase: 101514643.
(4) 3-Methoxy-4-hydroxy-5-polyprenylbenzoate <=> 2-Polyprenyl-6-methoxyphenol. 3-Methoxy-4-hydroxy-5-polyprenylbenzoate <=> 2-Polyprenyl-6-methoxyphenol + CO2 (R08772, EC 4.1.1.130). Catalysed by 4-hydroxy-3-methoxy-5-polyprenylbenzoate decarboxylase: 101502607, 101508525.
(5) 2-Polyprenyl-6-methoxyphenol <=> 2-Methoxy-6-all-trans-polyprenyl-1,4-benzoquinol. 2-Polyprenyl-6-methoxyphenol + 2 Reduced [2Fe-2S] ferredoxin + Oxygen + 2 H+ <=> 2-Methoxy-6-all-trans-polyprenyl-1,4-benzoquinol + 2 Oxidized [2Fe-2S] ferredoxin + H2O (R13426, EC 1.14.15.46). Catalysed by 4-hydroxy-3-polyprenylbenzoate 5-hydroxylase / 2-methoxy-6-polyprenylphenol 4-hydroxylase: 101509373.
(6) 2-Methoxy-6-all-trans-polyprenyl-1,4-benzoquinol <=> 5-Methoxy-2-methyl-3-(all-trans-polyprenyl)benzene-1,4-diol. S-Adenosyl-L-methionine + 2-Methoxy-6-all-trans-polyprenyl-1,4-benzoquinol <=> S-Adenosyl-L-homocysteine + 5-Methoxy-2-methyl-3-(all-trans-polyprenyl)benzene-1,4-diol (R09737, EC 2.1.1.201). Catalysed by 2-methoxy-6-polyprenyl-1,4-benzoquinol methylase: 101499517.
(7) 5-Methoxy-2-methyl-3-(all-trans-polyprenyl)benzene-1,4-diol => 2-Polyprenyl-3-methyl-6-methoxy-1,4-benzoquinone. Reaction R13456. No gene is listed for this step.
(8) 2-Polyprenyl-3-methyl-6-methoxy-1,4-benzoquinone <=> 2-Polyprenyl-3-methyl-5-hydroxy-6-methoxy-1,4-benzoquinone. Reaction R13408. No gene is listed for this step.
(9) 2-Polyprenyl-3-methyl-5-hydroxy-6-methoxy-1,4-benzoquinone <=> Ubiquinone. 2-Polyprenyl-3-methyl-5-hydroxy-6-methoxy-1,4-benzoquinone + S-Adenosyl-L-methionine <=> Ubiquinone + S-Adenosyl-L-homocysteine (R08781, EC 2.1.1.64). Catalysed by polyprenyldihydroxybenzoate methyltransferase / 3-demethylubiquinol 3-O-methyltransferase: 101514643.

## Purine degradation, xanthine => urea (module M00546, partly present)
(1) Xanthine <=> Urate. Reaction R02103 (101495267), as in step 7 of module M00958. Alternatively: Reaction R02107 (101495267), as in step 7 of module M00958.
(2) Urate <=> 5-Hydroxyisourate. Urate + Oxygen + H2O <=> 5-Hydroxyisourate + Hydrogen peroxide (R02106, EC 1.7.3.3). Catalysed by urate oxidase: 101500535.
(3) 5-Hydroxyisourate <=> 5-Hydroxy-2-oxo-4-ureido-2,5-dihydro-1H-imidazole-5-carboxylate. 5-Hydroxyisourate + H2O <=> 5-Hydroxy-2-oxo-4-ureido-2,5-dihydro-1H-imidazole-5-carboxylate (R06601, EC 3.5.2.17). Catalysed by 5-hydroxyisourate hydrolase / 2-oxo-4-hydroxy-4-carboxy-5-ureidoimidazoline decarboxylase: 101502606; hydroxyisourate hydrolase: 101494993, 101495320.
(4) 5-Hydroxy-2-oxo-4-ureido-2,5-dihydro-1H-imidazole-5-carboxylate <=> (S)-Allantoin. 5-Hydroxy-2-oxo-4-ureido-2,5-dihydro-1H-imidazole-5-carboxylate <=> (S)-Allantoin + CO2 (R06604, EC 4.1.1.97). Catalysed by 5-hydroxyisourate hydrolase / 2-oxo-4-hydroxy-4-carboxy-5-ureidoimidazoline decarboxylase: 101502606.
(5) (S)-Allantoin <=> Allantoate. (S)-Allantoin + H2O <=> Allantoate (R02425, EC 3.5.2.5). Catalysed by allantoinase: 101512564.
(6) Allantoate <=> Urea. Reaction R02422. No gene is listed for this step.

## Malonate semialdehyde pathway, propanoyl-CoA => acetyl-CoA (module M00013, partly present)
(1) Propanoyl-CoA <=> Propenoyl-CoA. Reaction R04432 or R12356. No gene is listed for this step.
(2) Propenoyl-CoA <=> 3-Hydroxypropionyl-CoA. 3-Hydroxypropionyl-CoA <=> Propenoyl-CoA + H2O (R03045, EC 4.2.1.17). Catalysed by enoyl-CoA hydratase: 101501633.
(3) 3-Hydroxypropionyl-CoA <=> 3-Hydroxypropanoate. 3-Hydroxypropanoate + CoA <=> 3-Hydroxypropionyl-CoA + H2O (R03158, EC 3.1.2.4). Catalysed by 3-hydroxyisobutyryl-CoA hydrolase: 101491368, 101498073, 101502291, 101503131, 101507714.
(4) 3-Hydroxypropanoate <=> 3-Oxopropanoate. 3-Hydroxypropanoate + NAD+ <=> 3-Oxopropanoate + NADH + H+ (R01608, EC 1.1.1.59). Catalysed by 3-hydroxyisobutyrate/3-hydroxypropionate dehydrogenase: 101500780.
(5) 3-Oxopropanoate <=> Acetyl-CoA. 3-Oxopropanoate + CoA + NAD+ <=> Acetyl-CoA + CO2 + NADH + H+ (R00705, EC 1.2.1.18, 1.2.1.27). Catalysed by malonate-semialdehyde dehydrogenase (acetylating) / methylmalonate-semialdehyde dehydrogenase: 101490310. Alternatively: 3-Oxopropanoate + CoA + NADP+ <=> Acetyl-CoA + CO2 + NADPH + H+ (R00706, EC 1.2.1.18). Catalysed by malonate-semialdehyde dehydrogenase (acetylating) / methylmalonate-semialdehyde dehydrogenase: 101490310.

## Ornithine-ammonia cycle (module M00978, partly present)
(1) Ammonia <=> L-Glutamine. ATP + L-Glutamate + Ammonia <=> ADP + Orthophosphate + L-Glutamine (R00253, EC 6.3.1.2). Catalysed by glutamine synthetase: 101499598, 101499849, 101502819, 101511058.
(2) L-Glutamine <=> Carbamoyl phosphate. 2 ATP + L-Glutamine + HCO3- + H2O <=> 2 ADP + Orthophosphate + L-Glutamate + Carbamoyl phosphate (R00575, EC 6.3.5.5). Catalysed by carbamoyl-phosphate synthase large subunit: 101495698; carbamoyl-phosphate synthase small subunit: 101502770.
(3) Carbamoyl phosphate <=> L-Citrulline. Reaction R01398 (101498623), as in step 1 of module M00844.
(4) L-Citrulline <=> N-(L-Arginino)succinate. Reaction R01954 (101489509), as in step 2 of module M00844.
(5) N-(L-Arginino)succinate <=> L-Arginine. Reaction R01086 (101513178), as in step 3 of module M00844.
(6) L-Arginine <=> CO2 + Ammonia. Reaction R13308. No gene is listed for this step.

## Ascorbate biosynthesis, animals, glucose-1P => ascorbate (module M00129, partly present)
(1) D-Glucose 1-phosphate <=> UDP-glucose. Reaction R00289 (101489484, 101490076, 101490610, 101505137, 101505226), as in step 1 of module M00854.
(2) UDP-glucose <=> UDP-glucuronate. Reaction R00286 (101490955, 101497812, 101506476, 101506820), as in step 1 of module M00997.
(3) UDP-glucuronate <=> beta-D-Glucuronoside. Reaction R01383. No gene is listed for this step.
(4) beta-D-Glucuronoside <=> D-Glucuronate. Reaction R01478. No gene is listed for this step.
(5) D-Glucuronate <=> L-Gulonate. L-Gulonate + NADP+ <=> D-Glucuronate + NADPH + H+ (R01481, EC 1.1.1.2). Catalysed by alcohol dehydrogenase (NADP+): 101488690, 101495650, 101498426, 101499451, 101504247, 101508626, 101510508.
(6) L-Gulonate <=> L-Gulono-1,4-lactone. Reaction R02933. No gene is listed for this step.
(7) L-Gulono-1,4-lactone => Ascorbate. L-Gulono-1,4-lactone + Oxygen <=> L-xylo-Hexulonolactone + Hydrogen peroxide (R03184, EC 1.1.3.8). Catalysed by L-gulonolactone oxidase: 101495962, 101505780, 101507144. Then: Ascorbate <=> L-xylo-Hexulonolactone (R00647). Non-enzymatic. Alternatively: L-Gulono-1,4-lactone + Oxygen <=> Ascorbate + Hydrogen peroxide (R10053, EC 1.1.3.8). Catalysed by L-gulonolactone oxidase: 101495962, 101505780, 101507144.

## Pantothenate biosynthesis, valine/L-aspartate => pantothenate (module M00119, partly present)
(1) L-Valine <=> 3-Methyl-2-oxobutanoic acid. Reaction R01214 (101491461, 101496337, 101498090, 101498640, 101510007), as in step 5 of module M00019.
(2) 3-Methyl-2-oxobutanoic acid <=> 2-Dehydropantoate. 5,10-Methylenetetrahydrofolate + 3-Methyl-2-oxobutanoic acid + H2O <=> Tetrahydrofolate + 2-Dehydropantoate (R01226, EC 2.1.2.11). Catalysed by 3-methyl-2-oxobutanoate hydroxymethyltransferase: 101490543, 101506052.
(3) 2-Dehydropantoate <=> (R)-Pantoate. Reaction R02472. No gene is listed for this step.
(4) New starting compound: L-Aspartate <=> beta-Alanine. L-Aspartate <=> beta-Alanine + CO2 (R00489, EC 4.1.1.15). Catalysed by glutamate decarboxylase: 101493333, 101507151, 101507582.
(5) (R)-Pantoate + beta-Alanine <=> Pantothenate. ATP + (R)-Pantoate + beta-Alanine <=> AMP + Diphosphate + Pantothenate (R02473, EC 6.3.2.1). Catalysed by pantoate--beta-alanine ligase: 101496932.

## Mugineic acid biosynthesis, methionine => 3-epihydroxymugineic acid (module M00953, partly present)
(1) L-Methionine <=> S-Adenosyl-L-methionine. Reaction R00177 (101491130, 101502216, 101504210, 101511749, 101513209), as in step 1 of module M00034.
(2) S-Adenosyl-L-methionine <=> Nicotianamine. 3 S-Adenosyl-L-methionine <=> 3 5'-Methylthioadenosine + Nicotianamine (R00075, EC 2.5.1.43). Catalysed by nicotianamine synthase: 101509924, 101510352, 101513314, 101514194.
(3) Nicotianamine <=> 3''-Deamino-3''-oxonicotianamine. Reaction R07277. No gene is listed for this step.
(4) 3''-Deamino-3''-oxonicotianamine <=> 2'-Deoxymugineic acid. 2'-Deoxymugineic acid + NAD+ <=> 3''-Deamino-3''-oxonicotianamine + NADH + H+ (R07141, EC 1.1.1.285). Catalysed by 3''-deamino-3''-oxonicotianamine reductase: 101490778, 101491523, 101491831, 101492163, 101492501, 101492833, 101503177. Alternatively: 2'-Deoxymugineic acid + NADP+ <=> 3''-Deamino-3''-oxonicotianamine + NADPH + H+ (R07142, EC 1.1.1.285). Catalysed by 3''-deamino-3''-oxonicotianamine reductase: 101490778, 101491523, 101491831, 101492163, 101492501, 101492833, 101503177.
(5) 2'-Deoxymugineic acid <=> Mugineic acid. Reaction R07185. No gene is listed for this step.
(6) Mugineic acid <=> 3-Epihydroxymugineic acid. Reaction R07186. No gene is listed for this step.
(7) From the product of step 4: 2'-Deoxymugineic acid <=> 3-Epihydroxy-2'-deoxymugineic acid. Reaction R07187. No gene is listed for this step.
(8) 3-Epihydroxy-2'-deoxymugineic acid <=> 3-Epihydroxymugineic acid. Reaction R12826. No gene is listed for this step.

## Pantothenate biosynthesis, 2-oxoisovalerate/spermine => pantothenate (module M00913, partly present)
(1) 3-Methyl-2-oxobutanoic acid <=> 2-Dehydropantoate. Reaction R01226 (101490543, 101506052), as in step 2 of module M00119.
(2) 2-Dehydropantoate <=> (R)-Pantoate. Reaction R02472. No gene is listed for this step.
(3) New starting compound: Spermine <=> 3-Aminopropanal. Spermine + Oxygen + H2O <=> Spermidine + 3-Aminopropanal + Hydrogen peroxide (R09076, EC 1.5.3.16, 1.5.3.17). Catalysed by spermine oxidase: 101501004; polyamine oxidase: 101499173; polyamine oxidase: 101488772, 101489745, 101514322.
(4) 3-Aminopropanal <=> beta-Alanine. 3-Aminopropanal + NAD+ + H2O <=> beta-Alanine + NADH + H+ (R00904, EC 1.2.1.3). Catalysed by aldehyde dehydrogenase (NAD+): 101490532, 101491914, 101492709, 101497113, 101505038, 101510937, 101511680, 101511819, 101515558; aldehyde dehydrogenase family 7 member A1: 101513733.
(5) (R)-Pantoate + beta-Alanine <=> Pantothenate. Reaction R02473 (101496932), as in step 5 of module M00119.

## Phenylalanine biosynthesis, chorismate => phenylpyruvate => phenylalanine (module M00024, partly present)
(1) Chorismate <=> Prephenate. Reaction R01715 (101492480, 101500698, 101508043, 101513066), as in step 1 of module M00910.
(2) Prephenate <=> Phenylpyruvate. Prephenate <=> Phenylpyruvate + H2O + CO2 (R01373, EC 4.2.1.51, 4.2.1.91). Catalysed by arogenate/prephenate dehydratase: 101498779, 101499187, 101504092, 101510091, 101515369.
(3) Phenylpyruvate <=> L-Phenylalanine. L-Phenylalanine + 2-Oxoglutarate <=> Phenylpyruvate + L-Glutamate (R00694, EC 2.6.1.1, 2.6.1.5, 2.6.1.9). Catalysed by aspartate aminotransferase, chloroplastic: 101497409; tyrosine aminotransferase: 101501656; histidinol-phosphate aminotransferase: 101506392; aspartate aminotransferase, cytoplasmic: 101506203; aspartate aminotransferase, mitochondrial: 101504941; bifunctional aspartate aminotransferase and glutamate/aspartate-prephenate aminotransferase: 101498423.

## Methionine degradation (module M00035, partly present)
(1) L-Methionine <=> S-Adenosyl-L-methionine. Reaction R00177 (101491130, 101502216, 101504210, 101511749, 101513209), as in step 1 of module M00034.
(2) S-Adenosyl-L-methionine <=> S-Adenosyl-L-homocysteine. S-Adenosyl-L-methionine + DNA cytosine <=> S-Adenosyl-L-homocysteine + 5-Methylcytosine in DNA (R04858, EC 2.1.1.37). Catalysed by DNA (cytosine-5)-methyltransferase 1: 101493801, 101502069, 101510217, 101514652; DNA (cytosine-5)-methyltransferase 3: 101500730.
(3) S-Adenosyl-L-homocysteine <=> L-Homocysteine. S-Adenosyl-L-homocysteine + H2O <=> Adenosine + L-Homocysteine (R00192, EC 3.13.2.1). Catalysed by adenosylhomocysteinase: 101492222, 101494081.
(4) L-Serine + L-Homocysteine <=> L-Cystathionine. Reaction R01290. No gene is listed for this step.

## Inositol phosphate metabolism, PI=> PIP2 => Ins(1,4,5)P3 => Ins(1,3,4,5)P4 (module M00130, partly present)
(1) 1-Phosphatidyl-D-myo-inositol <=> 1-Phosphatidyl-1D-myo-inositol 4-phosphate. ATP + 1-Phosphatidyl-D-myo-inositol <=> ADP + 1-Phosphatidyl-1D-myo-inositol 4-phosphate (R03361, EC 2.7.1.67). Catalysed by phosphatidylinositol 4-kinase A: 101497866; phosphatidylinositol 4-kinase B: 101492567, 101511777.
(2) 1-Phosphatidyl-1D-myo-inositol 4-phosphate <=> 1-Phosphatidyl-D-myo-inositol 4,5-bisphosphate. ATP + 1-Phosphatidyl-1D-myo-inositol 4-phosphate <=> ADP + 1-Phosphatidyl-D-myo-inositol 4,5-bisphosphate (R03469, EC 2.7.1.68). Catalysed by 1-phosphatidylinositol-4-phosphate 5-kinase: 101489885, 101491765, 101496227, 101499854, 101502336, 101505972, 101507679, 101507936, 101508677, 101515030.
(3) 1-Phosphatidyl-D-myo-inositol 4,5-bisphosphate <=> D-myo-Inositol 1,4,5-trisphosphate. 1-Phosphatidyl-D-myo-inositol 4,5-bisphosphate + H2O <=> D-myo-Inositol 1,4,5-trisphosphate + 1,2-Diacyl-sn-glycerol (R03435, EC 3.1.4.11). Catalysed by phosphatidylinositol phospholipase C, delta: 101499071, 101499385, 101502612, 101502929, 101503581, 101504327, 101504660.
(4) D-myo-Inositol 1,4,5-trisphosphate <=> 1D-myo-Inositol 1,3,4,5-tetrakisphosphate. Reaction R03433. No gene is listed for this step.

## CMP-KDO biosynthesis, ribulose-5P => CMP-KDO (module M00063, partly present)
(1) D-Ribulose 5-phosphate <=> D-Arabinose 5-phosphate. D-Arabinose 5-phosphate <=> D-Ribulose 5-phosphate (R01530, EC 5.3.1.13). Catalysed by arabinose-5-phosphate isomerase: 101490463.
(2) D-Arabinose 5-phosphate <=> 3-Deoxy-D-manno-octulosonate 8-phosphate. 3-Deoxy-D-manno-octulosonate 8-phosphate + Orthophosphate <=> Phosphoenolpyruvate + D-Arabinose 5-phosphate + H2O (R03254, EC 2.5.1.55). Catalysed by 2-dehydro-3-deoxyphosphooctonate aldolase (KDO 8-P synthase): 101502103.
(3) 3-Deoxy-D-manno-octulosonate 8-phosphate <=> 3-Deoxy-D-manno-octulosonate. Reaction R03350. No gene is listed for this step.
(4) 3-Deoxy-D-manno-octulosonate <=> CMP-3-deoxy-D-manno-octulosonate. CTP + 3-Deoxy-D-manno-octulosonate <=> Diphosphate + CMP-3-deoxy-D-manno-octulosonate (R03351, EC 2.7.7.38). Catalysed by 3-deoxy-manno-octulosonate cytidylyltransferase (CMP-KDO synthetase): 101510566.

## Isoleucine biosynthesis, pyruvate => 2-oxobutanoate (module M00535, partly present)
(1) Pyruvate <=> (R)-2-Methylmalate. Reaction R07399. No gene is listed for this step.
(2) (R)-2-Methylmalate <=> 2-Methylmaleate. (R)-2-Methylmalate <=> 2-Methylmaleate + H2O (R03896, EC 4.2.1.35). Catalysed by 3-isopropylmalate/(R)-2-methylmalate dehydratase large subunit: 101494361, 101504264; 3-isopropylmalate/(R)-2-methylmalate dehydratase small subunit: 101505367.
(3) 2-Methylmaleate <=> D-erythro-3-Methylmalate. 2-Methylmaleate + H2O <=> D-erythro-3-Methylmalate (R03898, EC 4.2.1.35). Catalysed by 3-isopropylmalate/(R)-2-methylmalate dehydratase large subunit: 101494361, 101504264; 3-isopropylmalate/(R)-2-methylmalate dehydratase small subunit: 101505367.
(4) D-erythro-3-Methylmalate <=> 2-Oxobutanoate. 2-Oxobutanoate + CO2 + NADH + H+ <=> D-erythro-3-Methylmalate + NAD+ (R00994, EC 1.1.1.85). Catalysed by 3-isopropylmalate dehydrogenase: 101502483.

## Galactose degradation, Leloir pathway, galactose => alpha-D-glucose-1P (module M00632, partly present)
(1) D-Galactose <=> alpha-D-Galactose (R10619, EC 5.1.3.3). Catalysed by aldose 1-epimerase: 101489028, 101493281, 101514398.
(2) alpha-D-Galactose <=> alpha-D-Galactose 1-phosphate. Reaction R01092. No gene is listed for this step.
(3) alpha-D-Galactose 1-phosphate + UDP-glucose <=> UDP-alpha-D-galactose + D-Glucose 1-phosphate. UDP-glucose + alpha-D-Galactose 1-phosphate <=> D-Glucose 1-phosphate + UDP-alpha-D-galactose (R00955, EC 2.7.7.12). Catalysed by UDPglucose--hexose-1-phosphate uridylyltransferase: 101494228, 101510106.
(4) UDP-alpha-D-galactose <=> UDP-glucose. UDP-glucose <=> UDP-alpha-D-galactose (R00291, EC 5.1.3.2). Catalysed by UDP-glucose 4-epimerase: 101504754, 101508472, 101510169.

## Keratan sulfate degradation (module M00079, partly present)
(1) Keratan sulfate <=> (Gal)2 (GlcNAc)2 (S)3. Reaction R07805. No gene is listed for this step.
(2) (Gal)2 (GlcNAc)2 (S)3 <=> (Gal)2 (GlcNAc)2 (S)2. Reaction R07806. No gene is listed for this step.
(3) (Gal)2 (GlcNAc)2 (S)2 <=> (Gal)1 (GlcNAc)2 (S)2. G01977 + H2O <=> G13073 + D-Galactose (R07807, EC 3.2.1.23). Catalysed by beta-galactosidase: 101511475.
(4) (Gal)1 (GlcNAc)2 (S)2 <=> (Gal)1 (GlcNAc)2 (S)1. Reaction R07808. No gene is listed for this step.
(5) (Gal)1 (GlcNAc)2 (S)1 <=> (Gal)1 (GlcNAc)1 (S)1. G13074 + H2O <=> G01391 + N-Acetyl-D-glucosamine (R07809, EC 3.2.1.52). Catalysed by hexosaminidase: 101494320, 101495656, 101508517.
Alternative to steps 4-5: (Gal)1 (GlcNAc)2 (S)2 <=> (Gal)1 (GlcNAc)1 (S)1. G13073 + H2O <=> G01391 + N-Acetyl-D-glucosamine 6-sulfate (R07810, EC 3.2.1.52). Catalysed by hexosaminidase: 101494320, 101495656, 101508517.

## Betaine degradation, bacteria, betaine => pyruvate (module M00975, partly present)
(1) Betaine <=> N,N-Dimethylglycine. Reaction R13016. No gene is listed for this step.
(2) N,N-Dimethylglycine <=> Sarcosine. Reaction R01564 or R01565 or R13028. No gene is listed for this step.
(3) Sarcosine <=> Glycine. Sarcosine + H2O + Oxygen <=> Glycine + Formaldehyde + Hydrogen peroxide (R00610, EC 1.5.3.1). Catalysed by sarcosine oxidase / L-pipecolate oxidase: 101493753, 101494074.
(4) Glycine <=> L-Serine. Reaction R00945 (101491885, 101493761, 101497644, 101505991, 101507995, 101510206, 101512432, 101514249), as in step 6 of module M00532.
(5) L-Serine <=> Pyruvate. L-Serine <=> Pyruvate + Ammonia (R00220, EC 4.3.1.19). Catalysed by threonine dehydratase: 101494789, 101508349, 101512071.

## Melatonin biosynthesis, plants, tryptophan => serotonin => melatonin (module M00936, partly present)
(1) L-Tryptophan <=> Tryptamine. L-Tryptophan <=> Tryptamine + CO2 (R00685, EC 4.1.1.105, 4.1.1.28). Catalysed by aromatic-L-amino-acid/L-tryptophan decarboxylase: 101505513, 101515494.
(2) Tryptamine <=> Serotonin. Reaction R12659. No gene is listed for this step.
(3) Serotonin <=> N-Acetylserotonin. Acetyl-CoA + Serotonin <=> CoA + N-Acetylserotonin (R02911, EC 2.3.1.87). Catalysed by aralkylamine N-acetyltransferase: 101505938, 101507363.
